A KEGG organism pathway
Organism: Mycobacterium paragordonae (Prokaryotes > Bacteria > Actinomycetota > Mycobacterium)
The steps and any description are KEGG's general ones. This genome's genes are matched to them by orthology.

Reaction sequence 1:
1) Nitrate => Nitrite. Nitrite + Acceptor + H2O <=> Nitrate + Reduced acceptor (R00798, EC 1.7.99.-). Catalysed by nitrate reductase / nitrite oxidoreductase, alpha subunit: C0J29_23480; nitrate reductase / nitrite oxidoreductase, beta subunit: narH (C0J29_23475); nitrate reductase gamma subunit: narI (C0J29_23465). Alternatively: Nitrate + Hydroquinone <=> Nitrite + Quinone + H2O (R09497, EC 1.7.5.1). Catalysed by nitrate reductase / nitrite oxidoreductase, alpha subunit: C0J29_23480; nitrate reductase / nitrite oxidoreductase, beta subunit: narH; nitrate reductase gamma subunit: narI.
2) Nitrite => Ammonia. Ammonia + 3 NAD+ + 2 H2O <=> Nitrite + 3 NADH + 3 H+ (R00787, EC 1.7.1.15). Catalysed by nitrite reductase (NADH) large subunit: C0J29_02905; nitrite reductase (NADH) small subunit: nirD (C0J29_02910).

Reaction sequence 2 (genes listed for only part of it):
1) Nitrate => Nitrite. Reaction R00798 (C0J29_23480, narH, narI), as in step 1 of reaction sequence 1.
2) Nitrite => Nitric oxide. Nitric oxide + H2O + Ferricytochrome c <=> Nitrite + Ferrocytochrome c + H+ (R00783, EC 1.7.2.1). Catalysed by nitrite reductase (NO-forming): C0J29_07875. Alternatively: Nitric oxide + H2O + Oxidized azurin <=> Nitrite + Reduced azurin + H+ (R00785, EC 1.7.2.1). Catalysed by nitrite reductase (NO-forming): C0J29_07875.
3) Nitric oxide => Nitrous oxide. 2 Nitric oxide + 2 Ferrocytochrome c + 2 H+ <=> Nitrous oxide + 2 Ferricytochrome c + H2O (R00294, EC 1.7.2.5). Catalysed by nitric oxide reductase subunit B: C0J29_08355.
4) Nitrous oxide => Nitrogen. Reaction R02804. No gene is listed for this step.

Name of this pathway: Nitrogen cycle - Mycobacterium paragordonae
KEGG pathway mpag01310
Class: Pathway map

Modules complete in this genome:
* Dissimilatory nitrate reduction, nitrate => ammonia (M00530)
